A KEGG organism pathway
Organism: Bacillus sp. KICET-3 (Prokaryotes > Bacteria > Bacilli > Bacillus)
Projected from a reference pathway through KEGG orthologs, so not all of it need apply to this organism.
Only part of this genome's gene assignments is listed here.

## Reactions
  L-Methionine => S-Adenosyl-L-methionine. Orthophosphate + Diphosphate + S-Adenosyl-L-methionine <=> ATP + L-Methionine + H2O (R00177, EC 2.5.1.6). Catalysed by S-adenosylmethionine synthetase: metK (R5H20_17910).

Name of this pathway: Biosynthesis of various plant secondary metabolites - Bacillus sp. KICET-3
KEGG pathway bakc00999
Class: Metabolism > Biosynthesis of other secondary metabolites
